# De Novo Triacylglycerol Biosynthesis TG(20:3(5Z,8Z,11Z)/22:1(13Z)/24:1(15Z)) (SMP0023191, PW024066)

Organism: Homo sapiens
Category: Metabolic

## Description
A triglyceride (TG, triacylglycerol, TAG, or triacylglyceride) is an ester derived from glycerol and three fatty acids. Triglycerides are the main constituents of body fat in humans and other animals, as well as vegetable fat. They are also present in the blood to enable the bidirectional transference of adipose fat and blood glucose from the liver, and are a major component of human skin oils. (Wikipedia) De novo biosynthesis of triglycerides is also known as the phosphatidic acid pathway, and it is mainly associated with the liver and adipose tissue. All membrane-localized enzymes are coloured dark green in the image. First, dihydroxyacetone phosphate (or glycerone phosphate) from glycolysis is used by the cytosolic enzyme glycerol-3-phosphate dehydrogenase [NAD(+)] to synthesize sn-glycerol 3-phosphate. Second, the mitochondrial outer membrane enzyme glycerol-3-phosphate acyltransferase esterifies an acyl-group to the sn-1 position of sn-glycerol 3-phosphate to form 1-acyl-sn-glycerol 3-phosphate (lysophosphatidic acid or LPA). The next three steps are localized to the endoplasmic reticulum membrane. The enzyme 1-acyl-sn-glycerol-3-phosphate acyltransferase converts LPA into phosphatidic acid (1,2-diacyl-sn-glycerol 3-phosphate) by esterifying an acyl-group to the sn-2 position of the glycerol backbone. Next, magnesium-dependent phosphatidate phosphatase catalyzes the conversion of phosphatidic acid into diacylglycerol. Last, the enzyme diacylglycerol O-acyltransferase synthesizes triacylglycerol from diacylglycerol and a fatty acyl-CoA.

## Proteins
Glycerol-3-phosphate acyltransferase 1, mitochondrial (GPAM, Q9HCL2); Glycerol-3-phosphate dehydrogenase [NAD(+)], cytoplasmic (GPD1, P21695); 1-acyl-sn-glycerol-3-phosphate acyltransferase alpha (AGPAT1, Q99943); Diacylglycerol O-acyltransferase 1 (DGAT1, O75907); Phosphatidate phosphatase LPIN1 (LPIN1, Q14693)

## Metabolites
Coenzyme A; DG(20:3(5Z,8Z,11Z)/22:1(13Z)/0:0); Dihydroxyacetone phosphate; Erucoyl-CoA; Glycerol 3-phosphate; Hydrogen Ion; LPA(20:3(5Z,8Z,11Z)/0:0); Meadoyl-CoA; NAD; NADH; Nervonoyl-CoA; PA(20:3(5Z,8Z,11Z)/22:1(13Z)); Phosphate; TG(20:3(5Z,8Z,11Z)/22:1(13Z)/24:1(15Z)); Water

## Steps
1. NADH + Dihydroxyacetone phosphate + Hydrogen Ion => NAD + Glycerol 3-phosphate; catalysed by Glycerol-3-phosphate dehydrogenase [NAD(+)], cytoplasmic (GPD1)
2. Meadoyl-CoA + Glycerol 3-phosphate => Coenzyme A + LPA(20:3(5Z,8Z,11Z)/0:0); catalysed by Glycerol-3-phosphate acyltransferase 1, mitochondrial (GPAM)
3. LPA(20:3(5Z,8Z,11Z)/0:0) + Erucoyl-CoA => Coenzyme A + PA(20:3(5Z,8Z,11Z)/22:1(13Z)); catalysed by 1-acyl-sn-glycerol-3-phosphate acyltransferase alpha (AGPAT1)
4. Water + PA(20:3(5Z,8Z,11Z)/22:1(13Z)) => Phosphate + DG(20:3(5Z,8Z,11Z)/22:1(13Z)/0:0); catalysed by Phosphatidate phosphatase LPIN1 (LPIN1)
5. Nervonoyl-CoA + DG(20:3(5Z,8Z,11Z)/22:1(13Z)/0:0) => Coenzyme A + TG(20:3(5Z,8Z,11Z)/22:1(13Z)/24:1(15Z)); catalysed by Diacylglycerol O-acyltransferase 1 (DGAT1)

## Linked pathways
Glycolysis via Dihydroxyacetone phosphate

## References
PMID 18238778, PMID 21873652, PMID 16214399, PMID 8944226, PMID 24549054, PMID 7772607, PMID 14702039, PMID 17974005